One subsystem of Model Exported from COBRA Toolbox (hongzhonglu/yeast_GEM_multi_omics_analysis), a genome-scale metabolic model of Saccharomyces cerevisiae S288C: 72 reactions and 3 genes.

- laurate (s_1065) ⇌ laurate (s_2832) in the cytoplasm. laurate transport, cytoplasm-ER membrane, no gene assigned.
- myristate (s_1161) ⇌ myristate (s_2835) in the cytoplasm. myristate transport, cytoplasm-ER membrane, no gene assigned.
- palmitate (s_1286) ⇌ palmitate (s_2836) in the cytoplasm. palmitate transport, cytoplasm-ER membrane, no gene assigned.
- palmitoleate (s_1293) ⇌ palmitoleate (s_2837) in the cytoplasm. palmitoleate transport, cytoplasm-ER membrane, no gene assigned.
- stearate (s_1449) ⇌ stearate (s_2838) in the cytoplasm. stearate transport, cytoplasm-ER membrane, no gene assigned.
- oleate (s_1260) ⇌ oleate (s_2839) in the cytoplasm. oleate transport, cytoplasm-ER membrane, no gene assigned.
- malonyl-CoA (s_1101) ⇌ malonyl-CoA (s_2782) in the cytoplasm. malonyl-CoA transport, cytoplasm-ER membrane, no gene assigned.
- lauroyl-CoA (s_1073) ⇌ lauroyl-CoA (s_2781) in the cytoplasm. lauroyl-CoA transport, cytoplasm-ER membrane, no gene assigned.
- myristoyl-CoA (s_1176) ⇌ myristoyl-CoA (s_2787) in the cytoplasm. myristoyl-CoA transport, cytoplasm-ER membrane, no gene assigned.
- palmitoyl-CoA (s_1302) ⇌ palmitoyl-CoA (s_2789) in the cytoplasm. palmitoyl-CoA transport, cytoplasm-ER membrane, no gene assigned.
- palmitoleoyl-CoA(4-) (s_2877) ⇌ palmitoleoyl-CoA(4-) (s_2819) in the cytoplasm. palmitoleoyl-CoA transport, cytoplasm-ER membrane, no gene assigned.
- stearoyl-CoA (s_1454) ⇌ stearoyl-CoA (s_2791) in the cytoplasm. stearoyl-CoA transport, cytoplasm-ER membrane, no gene assigned.
- oleoyl-CoA (s_1262) ⇌ oleoyl-CoA (s_2821) in the cytoplasm. oleoyl-CoA transport, cytoplasm-ER membrane, no gene assigned.
- icosanoyl-CoA (s_2878) ⇌ icosanoyl-CoA (s_2793) in the cytoplasm. icosanoyl-CoA transport, cytoplasm-ER membrane, no gene assigned.
- docosanoyl-CoA (s_2880) ⇌ docosanoyl-CoA (s_2795) in the cytoplasm. docosanoyl-CoA transport, cytoplasm-ER membrane, no gene assigned.
- tetracosanoyl-CoA (s_1479) ⇌ tetracosanoyl-CoA (s_2797) in the cytoplasm. tetracosanoyl-CoA transport, cytoplasm-ER membrane, no gene assigned.
- hexacosanoyl-CoA (s_0816) ⇌ hexacosanoyl-CoA (s_2816) in the cytoplasm. hexacosanoyl-CoA transport, cytoplasm-ER membrane, no gene assigned.
- H+ (s_0794) ⇌ H+ (s_2783) in the cytoplasm. H+ transport, cytoplasm-ER membrane, no gene assigned.
- H2O (s_0803) ⇌ H2O (s_2808) in the cytoplasm. H2O transport, cytoplasm-ER membrane, encoded by AQY2 [YLL052C] or AQY1 [YPR192W].
- carbon dioxide (s_0456) ⇌ carbon dioxide (s_2784) in the cytoplasm. CO2 transport, cytoplasm-ER membrane, no gene assigned.
- coenzyme A (s_0529) ⇌ coenzyme A (s_2785) in the cytoplasm. coenzyme A transport, cytoplasm-ER membrane, no gene assigned.
- NADPH (s_1212) ⇌ NADPH (s_2799) in the cytoplasm. NADPH transport, cytoplasm-ER membrane, no gene assigned.
- NADP(+) (s_1207) ⇌ NADP(+) (s_2800) in the cytoplasm. NADP(+) transport, cytoplasm-ER membrane, no gene assigned.
- oxygen (s_1275) ⇌ oxygen (s_2817) in the cytoplasm. O2 transport, cytoplasm-ER membrane, no gene assigned.
- NADH (s_1203) ⇌ NADH (s_2818) in the cytoplasm. NADH transport, cytoplasm-ER membrane, no gene assigned.
- NAD (s_1198) ⇌ NAD (s_2820) in the cytoplasm. NAD transport, cytoplasm-ER membrane, no gene assigned.
- glycerol 3-phosphate (s_0767) ⇌ glycerol 3-phosphate (s_2934) in the cytoplasm. glycerol 3-phosphate transport, cytoplasm-ER membrane, no gene assigned.
- dihydroxyacetone phosphate (s_0629) ⇌ dihydroxyacetone phosphate (s_2939) in the cytoplasm. dihydroxyacetone phosphate transport, cytoplasm-ER membrane, no gene assigned.
- diphosphate (s_0633) ⇌ diphosphate (s_2834) in the cytoplasm. diphosphate transport, cytoplasm-ER membrane, no gene assigned.
- phosphate (s_1322) ⇌ phosphate (s_2966) in the cytoplasm. phosphate transport, cytoplasm-ER membrane, no gene assigned.
- CTP (s_0539) ⇌ CTP (s_3083) in the cytoplasm. CTP transport, cytoplasm-ER membrane, no gene assigned.
- CDP (s_0467) ⇌ CDP (s_3215) in the cytoplasm. CDP transport, cytoplasm-ER membrane, no gene assigned.
- CMP (s_0526) ⇌ CMP (s_3108) in the cytoplasm. CMP transport, cytoplasm-ER membrane, no gene assigned.
- CDP-ethanolamine (s_0474) ⇌ CDP-ethanolamine (s_3216) in the cytoplasm. CDP-ethanolamine transport, cytoplasm-ER membrane, no gene assigned.
- CDP-choline (s_0469) ⇌ CDP-choline (s_3217) in the cytoplasm. CDP-choline transport, cytoplasm-ER membrane, no gene assigned.
- ATP (s_0434) ⇌ ATP (s_2831) in the cytoplasm. ATP transport, cytoplasm-ER membrane, no gene assigned.
- AMP (s_0423) ⇌ AMP (s_2833) in the cytoplasm. AMP transport, cytoplasm-ER membrane, no gene assigned.
- L-serine (s_1039) ⇌ L-serine (s_3107) in the cytoplasm. L-serine transport, cytoplasm-ER membrane, encoded by GAP1 [YKR039W].
- myo-inositol (s_1153) ⇌ myo-inositol (s_3117) in the cytoplasm. myo-inositol transport, cytoplasm-ER membrane, no gene assigned.
- S-adenosyl-L-methionine (s_1416) ⇌ S-adenosyl-L-methionine (s_3182) in the cytoplasm. S-adenosyl-L-methionine transport, cytoplasm-ER membrane, no gene assigned.
- S-adenosyl-L-homocysteine (s_1413) ⇌ S-adenosyl-L-homocysteine (s_3183) in the cytoplasm. S-adenosyl-L-homocysteine transport, cytoplasm-ER membrane, no gene assigned.
- episterol (s_0657) ⇌ episterol (s_3432) in the cytoplasm. episterol transport, cytoplasm-ER membrane, no gene assigned.
- fecosterol (s_0700) ⇌ fecosterol (s_3435) in the cytoplasm. fecosterol transport, cytoplasm-ER membrane, no gene assigned.
- lanosterol (s_1059) ⇌ lanosterol (s_3438) in the cytoplasm. lanosterol transport, cytoplasm-ER membrane, no gene assigned.
- ergosterol (s_0666) ⇌ ergosterol (s_3441) in the cytoplasm. ergosterol transport, cytoplasm-ER membrane, no gene assigned.
- zymosterol (s_1569) ⇌ zymosterol (s_3444) in the cytoplasm. zymosterol transport, cytoplasm-ER membrane, no gene assigned.
- diglyceride (1-16:0, 2-16:1) (s_3497) ⇌ diglyceride (1-16:0, 2-16:1) (s_2967) in the cytoplasm. diglyceride (1-16:0, 2-16:1) transport, cytoplasm-ER membrane, no gene assigned.
- diglyceride (1-16:1, 2-16:1) (s_3500) ⇌ diglyceride (1-16:1, 2-16:1) (s_2969) in the cytoplasm. diglyceride (1-16:1, 2-16:1) transport, cytoplasm-ER membrane, no gene assigned.
- diglyceride (1-18:0, 2-16:1) (s_3502) ⇌ diglyceride (1-18:0, 2-16:1) (s_2971) in the cytoplasm. diglyceride (1-18:0, 2-16:1) transport, cytoplasm-ER membrane, no gene assigned.
- diglyceride (1-18:1, 2-16:1) (s_3504) ⇌ diglyceride (1-18:1, 2-16:1) (s_2973) in the cytoplasm. diglyceride (1-18:1, 2-16:1) transport, cytoplasm-ER membrane, no gene assigned.
- diglyceride (1-16:0, 2-18:1) (s_3506) ⇌ diglyceride (1-16:0, 2-18:1) (s_2968) in the cytoplasm. diglyceride (1-16:0, 2-18:1) transport, cytoplasm-ER membrane, no gene assigned.
- diglyceride (1-16:1, 2-18:1) (s_3508) ⇌ diglyceride (1-16:1, 2-18:1) (s_2970) in the cytoplasm. diglyceride (1-16:1, 2-18:1) transport, cytoplasm-ER membrane, no gene assigned.
- diglyceride (1-18:0, 2-18:1) (s_3510) ⇌ diglyceride (1-18:0, 2-18:1) (s_2972) in the cytoplasm. diglyceride (1-18:0, 2-18:1) transport, cytoplasm-ER membrane, no gene assigned.
- diglyceride (1-18:1, 2-18:1) (s_3512) ⇌ diglyceride (1-18:1, 2-18:1) (s_2974) in the cytoplasm. diglyceride (1-18:1, 2-18:1) transport, cytoplasm-ER membrane, no gene assigned.
- 1-phosphatidyl-1D-myo-inositol (1-16:0, 2-16:1) (s_3545) ⇌ 1-phosphatidyl-1D-myo-inositol (1-16:0, 2-16:1) (s_3118) in the cytoplasm. 1-phosphatidyl-1D-myo-inositol (1-16:0, 2-16:1) transport, cytoplasm-ER membrane, no gene assigned.
- 1-phosphatidyl-1D-myo-inositol (1-16:1, 2-16:1) (s_3547) ⇌ 1-phosphatidyl-1D-myo-inositol (1-16:1, 2-16:1) (s_3119) in the cytoplasm. 1-phosphatidyl-1D-myo-inositol (1-16:1, 2-16:1) transport, cytoplasm-ER membrane, no gene assigned.
- 1-phosphatidyl-1D-myo-inositol (1-18:0, 2-16:1) (s_3549) ⇌ 1-phosphatidyl-1D-myo-inositol (1-18:0, 2-16:1) (s_3120) in the cytoplasm. 1-phosphatidyl-1D-myo-inositol (1-18:0, 2-16:1) transport, cytoplasm-ER membrane, no gene assigned.
- 1-phosphatidyl-1D-myo-inositol (1-18:1, 2-16:1) (s_3551) ⇌ 1-phosphatidyl-1D-myo-inositol (1-18:1, 2-16:1) (s_3121) in the cytoplasm. 1-phosphatidyl-1D-myo-inositol (1-18:1, 2-16:1) transport, cytoplasm-ER membrane, no gene assigned.
- 1-phosphatidyl-1D-myo-inositol (1-16:0, 2-18:1) (s_3553) ⇌ 1-phosphatidyl-1D-myo-inositol (1-16:0, 2-18:1) (s_3122) in the cytoplasm. 1-phosphatidyl-1D-myo-inositol (1-16:0, 2-18:1) transport, cytoplasm-ER membrane, no gene assigned.
- 1-phosphatidyl-1D-myo-inositol (1-16:1, 2-18:1) (s_3555) ⇌ 1-phosphatidyl-1D-myo-inositol (1-16:1, 2-18:1) (s_3123) in the cytoplasm. 1-phosphatidyl-1D-myo-inositol (1-16:1, 2-18:1) transport, cytoplasm-ER membrane, no gene assigned.
- 1-phosphatidyl-1D-myo-inositol (1-18:0, 2-18:1) (s_3557) ⇌ 1-phosphatidyl-1D-myo-inositol (1-18:0, 2-18:1) (s_3124) in the cytoplasm. 1-phosphatidyl-1D-myo-inositol (1-18:0, 2-18:1) transport, cytoplasm-ER membrane, no gene assigned.
- 1-phosphatidyl-1D-myo-inositol (1-18:1, 2-18:1) (s_3559) ⇌ 1-phosphatidyl-1D-myo-inositol (1-18:1, 2-18:1) (s_3125) in the cytoplasm. 1-phosphatidyl-1D-myo-inositol (1-18:1, 2-18:1) transport, cytoplasm-ER membrane, no gene assigned.
- sn-glycero-3-phosphocholine (s_3447) ⇌ sn-glycero-3-phosphocholine (s_1433) in the cytoplasm. sn-glycero-3-phosphocholine transport, ER membrane-cytoplasm, no gene assigned.
- ergosterol ester backbone (s_3709) ⇌ ergosterol ester backbone (s_0672) in the cytoplasm. ergosterol ester transport, ER membrane-cytoplasm, no gene assigned. pseudo-reaction part of the SLIMEr formalism (PR #112); units in mg/gDWh
- phosphatidyl-L-serine backbone (s_3710) ⇌ phosphatidyl-L-serine backbone (s_1337) in the cytoplasm. phosphatidyl-L-serine transport, ER membrane-cytoplasm, no gene assigned. pseudo-reaction part of the SLIMEr formalism (PR #112); units in mg/gDWh
- phosphatidylcholine backbone (s_3711) ⇌ phosphatidylcholine backbone (s_1346) in the cytoplasm. phosphatidylcholine transport, ER membrane-cytoplasm, no gene assigned. pseudo-reaction part of the SLIMEr formalism (PR #112); units in mg/gDWh
- phosphatidylethanolamine backbone (s_3712) ⇌ phosphatidylethanolamine backbone (s_1351) in the cytoplasm. phosphatidylethanolamine transport, ER membrane-cytoplasm, no gene assigned. pseudo-reaction part of the SLIMEr formalism (PR #112); units in mg/gDWh
- triglyceride backbone (s_3713) ⇌ triglyceride backbone (s_1524) in the cytoplasm. triglyceride transport, ER membrane-cytoplasm, no gene assigned. pseudo-reaction part of the SLIMEr formalism (PR #112); units in mg/gDWh
- phosphatidate backbone (s_3730) → phosphatidate backbone (s_3731) in the cytoplasm. phosphatidate transport, no gene assigned. pseudo-reaction part of the SLIMEr formalism (PR #112); units in mg/gDWh
- diglyceride backbone (s_3732) → diglyceride backbone (s_3733) in the cytoplasm. diglyceride transport, no gene assigned. pseudo-reaction part of the SLIMEr formalism (PR #112); units in mg/gDWh
- sn-2-acyl-1-lysophosphatidylinositol backbone (s_3734) → sn-2-acyl-1-lysophosphatidylinositol backbone (s_3735) in the cytoplasm. sn-2-acyl-1-lysophosphatidylinositol transport, no gene assigned. pseudo-reaction part of the SLIMEr formalism (PR #112); units in mg/gDWh
- ATP (s_0434) + ADP (s_3987) ⇌ ADP (s_0394) + ATP (s_2831) in the cytoplasm. ATP transport, no gene assigned.

Subsystem: Transport [c, erm]